Benzoate degradation in Methanocorpusculum labreanum (strain ATCC 43576 / DSM 4855 / Z)
Subsystem of Path2Models BMID000000140416, a genome-scale metabolic model of Methanocorpusculum labreanum (strain ATCC 43576 / DSM 4855 / Z). It holds 2 reactions and 2 genes.
The model assigns no subsystems; reactions are grouped by the KEGG pathway of their KEGG reaction, so a group may be only a fragment of its pathway. Arrows are two-way because the pipeline did not curate directions.

reaction | equation | compartment | EC | gene rule | PMID
MNXR341_i: Acetyl-CoA:acetyl-CoA C-acetyltransferase | CoA + acetoacetyl-CoA(4-) <-> 2 acetyl-CoA(4-) | intracellular | 2.3.1.16, 2.3.1.9 | MLAB_RS08595 [Mlab_1626] | -
MNXR2997_i: 4-hydroxy-2-oxopentanoate pyruvate-lyase (acetaldehyde-forming) | pyruvate + acetaldehyde <-> 4-hydroxy-2-oxopentanoate | intracellular | 4.1.3.39 | MLAB_RS05200 [Mlab_0987] | -